One subsystem of 267671.5.cop (O2U/Lepto-Gluc-Metab), a genome-scale metabolic model of an organism or community that the file does not name: 6 reactions and 8 genes.
The model file names no subsystems; reactions are grouped by the subsystem or pathway that their identifiers have in BiGG, VMH, KEGG or MetaCyc, so a group may be only a fragment of its pathway.
Gene identifiers with a prefix, such as pel:SAR11G3_00092, appear to be sequence matches in KEGG and can belong to other species.

- scyllo-Inositol + NADP ⇌ 2-Inosose + NADPH + H+ in the cytosol. scyllo-inositol:NADP+ oxidoreductase (EC 1.1.1.-, 1.1.1.371), encoded by pel:SAR11G3_00092.
- scyllo-Inositol + NAD ⇌ NADH + H+ + 2-Inosose in the cytosol. Scyllo-Inositol:Nad+ Oxidoreductase (EC 1.1.1.-, 1.1.1.370), encoded by thf:MA03_04635.
- Inositol 1-phosphate + H2O → L-Inositol + Phosphate in the cytosol. 1D-myo-Inositol 1-phosphate phosphohydrolase (EC 3.1.3.25), encoded by lic:LIC_11626 or lil:LA_0229 or lil:LA_0033 or lie:LIF_A1313.
- Inositol 4-phosphate + H2O → Phosphate + L-Inositol in the cytosol. 1D-myo-Inositol 4-phosphate phosphohydrolase (EC 3.1.3.25), encoded by lic:LIC_11626 or lil:LA_0229 or lil:LA_0033 or lie:LIF_A1313.
- (+)-chiro-inositol + NAD ⇌ (2R,3R,4S,5S,6R)-2,3,4,5,6-pentahydroxycyclohexanone + NADH + H+ in the cytosol. D-Chiro-Inositol:Nad+ Oxidoreductase (EC 1.1.1.18, 1.1.1.369), encoded by lgn:ABM34_10260.
- Phytate + H2O ⇌ Inositol 1,2,4,5,6-pentakisphosphate + Phosphate in the cytosol. Myo-Inositol-Hexaphosphate 3-Phosphohydrolase (EC 3.1.3.62, 3.1.3.8), encoded by arth:C3B78_09960.

Genes: pel:SAR11G3_00092, thf:MA03_04635, lic:LIC_11626, lil:LA_0229, lil:LA_0033, lie:LIF_A1313, lgn:ABM34_10260, arth:C3B78_09960

Subsystem: Inositol phosphate metabolism